A KEGG organism pathway
Organism: Prochlorococcus marinus MIT 9313 (Prokaryotes > Bacteria > Cyanobacteriota > Prochlorococcus)
Projected from a reference pathway through KEGG orthologs, so not all of it need apply to this organism.

Reaction sequence 1 (genes listed for only part of it):
1) D-Erythrose 4-phosphate <=> 4-Phospho-D-erythronate. Reaction R01825. No gene is listed for this step.
2) 4-Phospho-D-erythronate <=> 2-Oxo-3-hydroxy-4-phosphobutanoate. Reaction R04210. No gene is listed for this step.
3) 2-Oxo-3-hydroxy-4-phosphobutanoate <=> O-Phospho-4-hydroxy-L-threonine. Reaction R05085. No gene is listed for this step.
4) O-Phospho-4-hydroxy-L-threonine => 2-Amino-3-oxo-4-phosphonooxybutyrate. O-Phospho-4-hydroxy-L-threonine + NAD+ <=> 2-Amino-3-oxo-4-phosphonooxybutyrate + NADH + H+ (R05681, EC 1.1.1.262). Catalysed by 4-hydroxythreonine-4-phosphate dehydrogenase: PMT_0033.
5) 2-Amino-3-oxo-4-phosphonooxybutyrate => 3-Amino-2-oxopropyl phosphate. 2-Amino-3-oxo-4-phosphonooxybutyrate <=> 3-Amino-2-oxopropyl phosphate + CO2 (R07406, EC 1.1.1.262). Catalysed by 4-hydroxythreonine-4-phosphate dehydrogenase: PMT_0033.
6) 3-Amino-2-oxopropyl phosphate => Pyridoxine phosphate. 3-Amino-2-oxopropyl phosphate + 1-Deoxy-D-xylulose 5-phosphate <=> Pyridoxine phosphate + Orthophosphate + 2 H2O (R05838, EC 2.6.99.2). Catalysed by pyridoxine 5-phosphate synthase: PMT_1091.
7) Pyridoxine phosphate => Pyridoxal phosphate. Pyridoxine phosphate + Oxygen <=> Hydrogen peroxide + Pyridoxal phosphate (R00278, EC 1.4.3.5). Catalysed by pyridoxamine 5'-phosphate oxidase: PMT_2199.

Further reactions:
* O-Phospho-4-hydroxy-L-threonine => 4-Hydroxy-L-threonine. O-Phospho-4-hydroxy-L-threonine + H2O <=> 4-Hydroxy-L-threonine + Orthophosphate (R05086, EC 4.2.3.1). Catalysed by threonine synthase: PMT_2274.
* Pyridoxine <=> Pyridoxal. Pyridoxine + Oxygen <=> Pyridoxal + Hydrogen peroxide (R01711, EC 1.4.3.5). Catalysed by pyridoxamine 5'-phosphate oxidase: PMT_2199.
* Pyridoxamine phosphate => Pyridoxal phosphate. Pyridoxamine phosphate + H2O + Oxygen <=> Pyridoxal phosphate + Ammonia + Hydrogen peroxide (R00277, EC 1.4.3.5). Catalysed by pyridoxamine 5'-phosphate oxidase: PMT_2199.
* Pyridoxamine <=> Pyridoxal. Pyridoxamine + H2O + Oxygen <=> Pyridoxal + Ammonia + Hydrogen peroxide (R01710, EC 1.4.3.5). Catalysed by pyridoxamine 5'-phosphate oxidase: PMT_2199.

The pathway described above: Vitamin B6 metabolism - Prochlorococcus marinus MIT 9313
KEGG pathway pmt00750
Class: Metabolism > Metabolism of cofactors and vitamins
